One subsystem of CR_GAPFILLED (AmDeep/Metabolic-Modelling-Project), a genome-scale metabolic model of an organism or community that the file does not name: 3 reactions.
The model file names no subsystems; reactions are grouped by the subsystem or pathway that their identifiers have in BiGG, VMH, KEGG or MetaCyc, so a group may be only a fragment of its pathway.

reaction | equation | compartment | EC | gene rule | PMID
RXN-9673 | ATP + CoA + Linoleate => PPi + AMP + Linoleoyl-CoA | d0 | 6.2.1.3 | - | -
RXN-9673 | ATP + CoA + Linoleate => PPi + AMP + Linoleoyl-CoA | r0 | 6.2.1.3 | - | -
RXN-9673 | ATP + CoA + Linoleate => PPi + AMP + Linoleoyl-CoA | compartment x0 | 6.2.1.3 | - | -

Subsystem: gamma-linolenate biosynthesis II (animals)